One subsystem of Path2Models BMID000000140584, a genome-scale metabolic model of Clostridium botulinum BKT015925: 6 reactions and 3 genes.
The model assigns no subsystems; reactions are grouped by the KEGG pathway of their KEGG reaction, so a group may be only a fragment of its pathway. Arrows are two-way because the pipeline did not curate directions.

1. L-cysteinylglycine dipeptidase, EC 3.4.11.1, 3.4.11.2, 3.4.11.23, 3.4.13.-, 3.4.13.18, 3.4.13.3
   H2O + L-cysteinylglycine <-> glycine + L-cysteine zwitterion  (intracellular)
   Genes: CbC4_2395

2. R04951, EC 3.4.11.1, 3.4.11.2, 3.4.11.23, 3.4.13.-
   H2O + R-S-Cysteinylglycine <-> S-alkyl-L-cysteine + glycine  (intracellular)
   Genes: CbC4_2395

3. D-glucose-6-phosphate:NADP+ 1-oxidoreductase, EC 1.1.1.49
   H(+) + 6-O-phosphono-D-glucono-1,5-lactone + NADPH <-> NADP(+) + beta-D-glucose 6-phosphate(2-)  (intracellular)

4. Isocitrate:NADP+ oxidoreductase (decarboxylating), EC 1.1.1.42
   CO(2) + 2-oxoglutarate + NADPH <-> NADP(+) + isocitrate(3-)  (intracellular)
   Genes: CbC4_1895

5. 6-phospho-D-gluconate:NADP+ 2-oxidoreductase (decarboxylating), EC 1.1.1.-, 1.1.1.44
   CO(2) + D-ribulose 5-phosphate(2-) + NADPH <-> 6-phosphonatooxy-D-gluconate + NADP(+)  (intracellular)

6. L-ornithine carboxy-lyase (putrescine-forming), EC 4.1.1.17
   H(+) + L-ornithinium(1+) <-> putrescine + CO(2)  (intracellular)
   Genes: MetaCyc_GHKW_2544_MONOMER

Subsystem: Glutathione metabolism